matlab (LabFisUFV/lista-GEM): Transport (part 2 of 6)
Organism: an organism or community that the file does not name
955 reactions and 207 genes.
The model file names no subsystems; reactions are grouped by the subsystem or pathway that their identifiers have in BiGG, VMH, KEGG or MetaCyc, so a group may be only a fragment of its pathway.

127. putrescine transport
   H+ [vacuole] + putrescine [cytoplasm] <-> H+ [cytoplasm] + putrescine [vacuole]
   Genes: ODQ68935.1 or ODQ68960.1 or ODQ69123.1 or ODQ69142.1 or ODQ70575.1 or ODQ70577.1 or ODQ71015.1 or ODQ71102.1 or ODQ71623.1 or ODQ72843.1 or ODQ73427.1 or ODQ73595.1 or ODQ74259.1 or ODQ74672.1 or ODQ75408.1 or ODQ75477.1 or ODQ75942.1 or ODQ75959.1 or ODQ76755.1 or ODQ69142.1 or ODQ70577.1 or ODQ73595.1 or ODQ74259.1 or ODQ74672.1 or ODQ75408.1 or ODQ68935.1 or ODQ69142.1 or ODQ70575.1 or ODQ70577.1 or ODQ74259.1 or ODQ75476.1 or ODQ75477.1 or ODQ68935.1 or ODQ69142.1 or ODQ70575.1 or ODQ71015.1 or ODQ71623.1 or ODQ72843.1 or ODQ73427.1 or ODQ73595.1 or ODQ74259.1 or ODQ74672.1 or ODQ75408.1 or ODQ75476.1 or ODQ75942.1 or ODQ76755.1
   Note: Included by getModelFromHomology

128. S-adenosyl-L-methionine transport
   H+ [extracellular] + S-adenosyl-L-methionine [extracellular] -> H+ [cytoplasm] + S-adenosyl-L-methionine [cytoplasm]
   Genes: ODQ73267.1 or ODQ73268.1 or ODQ73269.1 or ODQ73267.1 or ODQ73268.1 or ODQ73269.1
   Note: Included by getModelFromHomology

129. S-adenosyl-L-methionine transport
   S-adenosyl-L-methionine [cytoplasm] <-> S-adenosyl-L-methionine [mitochondrion]
   Genes: ODQ75490.1
   Note: Included by getModelFromHomology

130. S-adenosyl-L-methionine transport, cytoplasm-ER membrane
   S-adenosyl-L-methionine [cytoplasm] <-> S-adenosyl-L-methionine [endoplasmic reticulum membrane]
   Note: Modeling reaction required for intercellular transport, gene unknown

131. S-methylmethionine permease
   H+ [extracellular] + S-methyl-L-methionine [extracellular] -> H+ [cytoplasm] + S-methyl-L-methionine [cytoplasm]
   Genes: ODQ73267.1 or ODQ73268.1 or ODQ73269.1 or ODQ73267.1 or ODQ73268.1 or ODQ73269.1
   Note: Included by getModelFromHomology

132. sodium proton antiporter
   H+ [extracellular] + sodium [cytoplasm] <-> H+ [cytoplasm] + sodium [extracellular]
   Genes: ODQ75825.1 or ODQ76286.1 or ODQ74160.1 or ODQ74170.1 or ODQ75825.1 or ODQ76286.1
   Note: Included by getModelFromHomology

133. spermidine transport
   H+ [cytoplasm] + spermidine [extracellular] <-> H+ [extracellular] + spermidine [cytoplasm]
   Genes: ODQ71133.1 or ODQ70744.1 or ODQ72208.1 or ODQ73267.1 or ODQ73268.1 or ODQ73269.1 or ODQ70744.1 or ODQ72208.1 or ODQ73267.1 or ODQ73268.1 or ODQ73269.1 or ODQ68935.1 or ODQ68960.1 or ODQ69123.1 or ODQ69142.1 or ODQ70575.1 or ODQ70577.1 or ODQ71015.1 or ODQ71102.1 or ODQ71623.1 or ODQ72843.1 or ODQ73427.1 or ODQ73595.1 or ODQ74259.1 or ODQ74672.1 or ODQ75408.1 or ODQ75477.1 or ODQ75942.1 or ODQ75959.1 or ODQ76755.1 or ODQ73267.1 or ODQ73268.1 or ODQ73269.1 or ODQ70744.1 or ODQ72208.1 or ODQ73267.1 or ODQ73268.1 or ODQ73269.1 or ODQ70744.1 or ODQ72208.1 or ODQ73267.1 or ODQ73268.1 or ODQ73269.1 or ODQ69142.1 or ODQ70577.1 or ODQ73595.1 or ODQ74259.1 or ODQ74672.1 or ODQ75408.1 or ODQ73267.1 or ODQ73268.1 or ODQ73269.1 or ODQ72208.1 or ODQ71133.1 or ODQ68935.1 or ODQ69142.1 or ODQ70575.1 or ODQ70577.1 or ODQ74259.1 or ODQ75476.1 or ODQ75477.1 or ODQ72208.1 or ODQ73267.1 or ODQ73268.1 or ODQ73269.1 or ODQ68935.1 or ODQ69142.1 or ODQ70575.1 or ODQ71015.1 or ODQ71623.1 or ODQ72843.1 or ODQ73427.1 or ODQ73595.1 or ODQ74259.1 or ODQ74672.1 or ODQ75408.1 or ODQ75476.1 or ODQ75942.1 or ODQ76755.1 or ODQ72208.1 or ODQ73267.1 or ODQ73268.1 or ODQ73269.1 or ODQ72208.1 or ODQ73267.1 or ODQ73268.1 or ODQ73269.1
   Note: Included by getModelFromHomology

134. deoxyhypusine synthase, cytosolic/mitochondrial, EC 2.5.1.46
   H2O [cytoplasm] + spermidine [cytoplasm] + ubiquinone-6 [mitochondrion] -> 4-aminobutanal [cytoplasm] + trimethylenediamine [cytoplasm] + ubiquinol-6 [mitochondrion]
   Genes: ODQ75923.1
   Note: Included by getModelFromHomology

135. 4-aminobutanal transport
   4-aminobutanal [cytoplasm] <-> 4-aminobutanal [mitochondrion]
   Note: Modeling reaction required for intercellular transport, gene unknown

136. spermidine transport
   H+ [vacuole] + spermidine [cytoplasm] <-> H+ [cytoplasm] + spermidine [vacuole]
   Genes: ODQ68935.1 or ODQ68960.1 or ODQ69123.1 or ODQ69142.1 or ODQ70575.1 or ODQ70577.1 or ODQ71015.1 or ODQ71102.1 or ODQ71623.1 or ODQ72843.1 or ODQ73427.1 or ODQ73595.1 or ODQ74259.1 or ODQ74672.1 or ODQ75408.1 or ODQ75477.1 or ODQ75942.1 or ODQ75959.1 or ODQ76755.1 or ODQ69142.1 or ODQ70577.1 or ODQ73595.1 or ODQ74259.1 or ODQ74672.1 or ODQ75408.1 or ODQ68935.1 or ODQ69142.1 or ODQ70575.1 or ODQ70577.1 or ODQ74259.1 or ODQ75476.1 or ODQ75477.1 or ODQ68935.1 or ODQ69142.1 or ODQ70575.1 or ODQ71015.1 or ODQ71623.1 or ODQ72843.1 or ODQ73427.1 or ODQ73595.1 or ODQ74259.1 or ODQ74672.1 or ODQ75408.1 or ODQ75476.1 or ODQ75942.1 or ODQ76755.1
   Note: Included by getModelFromHomology

137. spermine transport
   H+ [cytoplasm] + spermine [extracellular] <-> H+ [extracellular] + spermine [cytoplasm]
   Genes: ODQ68935.1 or ODQ68960.1 or ODQ69123.1 or ODQ69142.1 or ODQ70575.1 or ODQ70577.1 or ODQ71015.1 or ODQ71102.1 or ODQ71623.1 or ODQ72843.1 or ODQ73427.1 or ODQ73595.1 or ODQ74259.1 or ODQ74672.1 or ODQ75408.1 or ODQ75477.1 or ODQ75942.1 or ODQ75959.1 or ODQ76755.1 or ODQ69142.1 or ODQ70577.1 or ODQ73595.1 or ODQ74259.1 or ODQ74672.1 or ODQ75408.1 or ODQ68935.1 or ODQ69142.1 or ODQ70575.1 or ODQ70577.1 or ODQ74259.1 or ODQ75476.1 or ODQ75477.1 or ODQ68935.1 or ODQ69142.1 or ODQ70575.1 or ODQ71015.1 or ODQ71623.1 or ODQ72843.1 or ODQ73427.1 or ODQ73595.1 or ODQ74259.1 or ODQ74672.1 or ODQ75408.1 or ODQ75476.1 or ODQ75942.1 or ODQ76755.1
   Note: Included by getModelFromHomology

138. spermine transport
   H+ [vacuole] + spermine [cytoplasm] <-> H+ [cytoplasm] + spermine [vacuole]
   Genes: ODQ68935.1 or ODQ68960.1 or ODQ69123.1 or ODQ69142.1 or ODQ70575.1 or ODQ70577.1 or ODQ71015.1 or ODQ71102.1 or ODQ71623.1 or ODQ72843.1 or ODQ73427.1 or ODQ73595.1 or ODQ74259.1 or ODQ74672.1 or ODQ75408.1 or ODQ75477.1 or ODQ75942.1 or ODQ75959.1 or ODQ76755.1 or ODQ69142.1 or ODQ70577.1 or ODQ73595.1 or ODQ74259.1 or ODQ74672.1 or ODQ75408.1 or ODQ68935.1 or ODQ69142.1 or ODQ70575.1 or ODQ70577.1 or ODQ74259.1 or ODQ75476.1 or ODQ75477.1 or ODQ68935.1 or ODQ69142.1 or ODQ70575.1 or ODQ71015.1 or ODQ71623.1 or ODQ72843.1 or ODQ73427.1 or ODQ73595.1 or ODQ74259.1 or ODQ74672.1 or ODQ75408.1 or ODQ75476.1 or ODQ75942.1 or ODQ76755.1
   Note: Included by getModelFromHomology

139. sulfate uniport
   sulphate [extracellular] -> sulphate [cytoplasm]
   Genes: ODQ75341.1 or ODQ75341.1
   Note: Included by getModelFromHomology

140. thiamine transport
   H+ [extracellular] + thiamine [extracellular] -> H+ [cytoplasm] + thiamine [cytoplasm]
   Genes: ODQ69447.1 or ODQ69490.1 or ODQ69491.1 or ODQ69492.1 or ODQ69501.1 or ODQ69948.1 or ODQ71741.1 or ODQ71742.1 or ODQ72323.1 or ODQ74075.1 or ODQ74720.1 or ODQ76187.1
   Note: Included by getModelFromHomology

141. UDPgalactose transport
   UDP-D-galactose [cytoplasm] -> UDP-D-galactose [Golgi]
   Genes: ODQ73229.1
   Note: Included by getModelFromHomology

142. uracil transport
   H+ [extracellular] + uracil [extracellular] -> H+ [cytoplasm] + uracil [cytoplasm]
   Genes: ODQ75282.1
   Note: Included by getModelFromHomology

143. urea transport
   2 H+ [extracellular] + urea [extracellular] <-> 2 H+ [cytoplasm] + urea [cytoplasm]
   Genes: ODQ71133.1 or ODQ71133.1
   Note: Included by getModelFromHomology

144. uridine transport
   H+ [extracellular] + uridine [extracellular] -> H+ [cytoplasm] + uridine [cytoplasm]
   Genes: ODQ75282.1
   Note: Included by getModelFromHomology

145. UTP transport
   FMN [mitochondrion] + H+ [cytoplasm] + UMP [mitochondrion] + UTP [cytoplasm] -> FMN [cytoplasm] + H+ [mitochondrion] + UMP [cytoplasm] + UTP [mitochondrion]
   Genes: ODQ73022.1 or ODQ74523.1
   Note: Included by getModelFromHomology

146. UMP transport
   UMP [cytoplasm] <-> UMP [nucleus]
   Note: Modeling reaction required for intercellular transport, gene unknown

147. UTP/UMP antiport
   2 H+ [cytoplasm] + UMP [mitochondrion] + UTP [cytoplasm] -> 2 H+ [mitochondrion] + UMP [cytoplasm] + UTP [mitochondrion]
   Genes: ODQ73022.1 or ODQ74523.1
   Note: Included by getModelFromHomology

148. water diffusion
   H2O [extracellular] <-> H2O [cytoplasm]
   Genes: ODQ70721.1 or ODQ70721.1
   Note: Included by getModelFromHomology

149. zymosterol transport
   zymosterol [extracellular] <-> zymosterol [cell envelope]
   Genes: ODQ68892.1 or ODQ69081.1 or ODQ70013.1 or ODQ71421.1 or ODQ72086.1 or ODQ72299.1 or ODQ72830.1 or ODQ73363.1
   Note: Included by getModelFromHomology

150. zymosterol transport
   zymosterol [cell envelope] <-> zymosterol [cytoplasm]
   Note: Modeling reaction required for intercellular transport, gene unknown

151. zymosterol transport, cytoplasm-ER membrane
   zymosterol [cytoplasm] <-> zymosterol [endoplasmic reticulum membrane]
   Note: Modeling reaction required for intercellular transport, gene unknown

152. zymosterol transport, ER membrane-lipid particle
   zymosterol [endoplasmic reticulum membrane] <-> zymosterol [lipid particle]
   Note: Modeling reaction required for intercellular transport, gene unknown

153. D-xylose transport
   D-xylose [extracellular] <-> D-xylose [cytoplasm]
   Genes: ODQ70110.1 or ODQ76830.1 or ODQ68783.1 or ODQ68880.1 or ODQ68974.1 or ODQ69125.1 or ODQ69150.1 or ODQ71056.1 or ODQ71428.1 or ODQ71432.1 or ODQ71437.1 or ODQ71488.1 or ODQ71796.1 or ODQ71818.1 or ODQ71837.1 or ODQ72336.1 or ODQ72387.1 or ODQ73365.1 or ODQ73943.1 or ODQ73958.1 or ODQ75074.1 or ODQ75999.1 or ODQ76141.1 or ODQ73401.1 or ODQ75394.1 or ODQ68945.1 or ODQ70335.1 or ODQ71194.1 or ODQ71403.1 or ODQ72833.1
   Note: Included by getModelFromHomology

154. glucose transport, vacuolar
   D-glucose [cytoplasm] <-> D-glucose [vacuole]
   Genes: ODQ68801.1 or ODQ71494.1 or ODQ73477.1
   Note: Included by getModelFromHomology

155. trehalose transporter
   H+ [cytoplasm] + trehalose [cytoplasm] <-> H+ [extracellular] + trehalose [extracellular]
   Genes: ODQ68820.1 or ODQ68844.1 or ODQ69380.1 or ODQ69381.1 or ODQ69472.1 or ODQ69669.1 or ODQ70302.1 or ODQ71398.1 or ODQ71445.1 or ODQ71838.1 or ODQ72903.1 or ODQ73296.1 or ODQ75343.1 or ODQ76067.1 or ODQ76775.1
   Note: Included by getModelFromHomology

156. Probable diacetyl reductase [(R)-acetoin forming] 2 (EC 1.1.1.303)
   NAD [nucleus] + (R)-acetoin [nucleus] <-> H+ [cytoplasm] + diacetyl [nucleus] + NADH [nucleus]
   Genes: ODQ72871.1
   Note: Included by getModelFromHomology

157. Probable metabolite transport protein YBR241C
   D-fructose [cytoplasm] <-> D-fructose [vacuole]
   Genes: ODQ68801.1 or ODQ71494.1 or ODQ73477.1
   Note: Included by getModelFromHomology

158. Probable metabolite transport protein YBR241C
   D-galactose [cytoplasm] <-> D-galactose [vacuole]
   Genes: ODQ68801.1 or ODQ71494.1 or ODQ73477.1
   Note: Included by getModelFromHomology

159. Probable ATP-dependent permease
   cholesterol [endoplasmic reticulum] <-> cholesterol [endoplasmic reticulum membrane]
   Genes: ODQ68892.1 or ODQ69377.1 or ODQ69483.1 or ODQ71421.1 or ODQ73363.1 or ODQ74983.1 or ODQ76136.1
   Note: Included by getModelFromHomology

160. Manganese-transporting ATPase 1 (EC 3.6.3.-)
   ATP [cytoplasm] + H2O [cytoplasm] + Mn(2+) [cytoplasm] <-> ADP [cytoplasm] + H+ [cytoplasm] + phosphate [cytoplasm] + Mn(2+) [endoplasmic reticulum]
   Genes: ODQ69517.1
   Note: Included by getModelFromHomology

161. Zinc transporter YKE4
   Zn(2+) [mitochondrion] <-> Zn(2+) [vacuole]
   Genes: ODQ72480.1 or ODQ72480.1
   Note: Included by getModelFromHomology

162. Sodium transport ATPase 5 (EC 3.6.3.7)
   ATP [cytoplasm] + H2O [cytoplasm] + sodium [cytoplasm] -> ADP [cytoplasm] + H+ [cytoplasm] + phosphate [cytoplasm] + sodium [extracellular]
   Genes: ODQ70510.1 or ODQ72644.1
   Note: Included by getModelFromHomology

163. Broad-range acid phosphatase DET1 (EC 3.1.3.-) (Decreased ergosterol transport protein 1)
   ATP [cytoplasm] + H2O [cytoplasm] + sterols [extracellular] <-> ADP [cytoplasm] + H+ [cytoplasm] + phosphate [cytoplasm] + sterols [cytoplasm]
   Genes: ODQ68892.1 or ODQ69377.1 or ODQ69483.1 or ODQ71421.1 or ODQ73363.1 or ODQ74983.1 or ODQ76136.1 or ODQ69081.1 or ODQ72299.1 or ODQ76136.1
   Note: Included by getModelFromHomology

164. Calcium-transporting ATPase 2 (EC 3.6.3.8) (Vacuolar Ca(2+)-ATPase)
   H2O [vacuole] + Ca(2+) [cytoplasm] + ATP [vacuole] -> H+ [vacuole] + phosphate [vacuole] + Ca(2+) [vacuole] + ADP [vacuole]
   Genes: ODQ75230.1
   Note: Included by getModelFromHomology

165. Calcium-transporting ATPase 2 (EC 3.6.3.8) (Vacuolar Ca(2+)-ATPase)
   H2O [cytoplasm] + Ca(2+) [cytoplasm] + ATP [vacuole] -> H+ [vacuole] + phosphate [vacuole] + Ca(2+) [vacuole] + ADP [vacuole]
   Genes: ODQ69892.1
   Note: Included by getModelFromHomology

166. Anion/proton exchange transporter GEF1 (CLC protein GEF1) (ClC-A) (ClC-Y1) (Voltage-gated chloride channel) [Cleaved into: GEF1 N-terminal; GEF1 C-terminal]
   chloride [Golgi] <-> chloride [cytoplasm]
   Genes: ODQ72913.1 or ODQ73524.1
   Note: Included by getModelFromHomology

167. Probable phospholipid-transporting ATPase DNF3 (EC 3.6.3.1) (Aminophospholipid translocase) (APT) (Phospholipid translocase) (PLT)
   H2O [endoplasmic reticulum membrane] + ATP [endoplasmic reticulum membrane] + phospholipid [endoplasmic reticulum membrane] -> H+ [endoplasmic reticulum membrane] + phosphate [endoplasmic reticulum membrane] + phospholipid [Golgi membrane] + ADP [endoplasmic reticulum membrane]
   Genes: ODQ72927.1 or ODQ74892.1 or ODQ72927.1 or ODQ74892.1 or ODQ75538.1
   Note: Included by getModelFromHomology

168. Magnesium transporter MRS2, mitochondrial (RNA-splicing protein MRS2)
   Mg(2+) [cytoplasm] <-> Mg(2+) [mitochondrion]
   Genes: ODQ74885.1
   Note: Included by getModelFromHomology

169. Copper-transporting ATPase (EC 3.6.3.54) (Cu(2+)-ATPase)
   ATP [cytoplasm] + H2O [cytoplasm] + Cu2(+) [cytoplasm] -> ADP [cytoplasm] + H+ [cytoplasm] + phosphate [cytoplasm] + Cu2(+) [Golgi]
   Genes: ODQ71331.1
   Note: Included by getModelFromHomology

170. Iron-sulfur clusters transporter ATM1, mitochondrial
   ATP [mitochondrion] + H2O [mitochondrion] + porphyrin [mitochondrion] <-> ADP [mitochondrion] + H+ [mitochondrion] + phosphate [mitochondrion] + porphyrin [cytoplasm]
   Genes: ODQ68824.1 or ODQ68962.1 or ODQ69724.1 or ODQ69775.1 or ODQ70328.1 or ODQ71200.1 or ODQ71422.1 or ODQ72091.1 or ODQ72155.1 or ODQ73035.1 or ODQ73236.1 or ODQ73944.1 or ODQ73974.1 or ODQ74142.1 or ODQ75369.1 or ODQ75385.1
   Note: Included by getModelFromHomology

171. sulfite transport
   sulphite [cytoplasm] -> sulphite [extracellular]
   Genes: ODQ75401.1
   Note: Identified from homology to Yarrowia lipolytica

172. L-malate transport
   (S)-malate [extracellular] <-> (S)-malate [cytoplasm]
   Genes: ODQ74192.1 or ODQ75268.1 or ODQ74192.1 or ODQ75268.1
   Note: Identified from homology to Yarrowia lipolytica

173. malate transport
   (S)-malate [cytoplasm] + phosphate [mitochondrion] -> (S)-malate [mitochondrion] + phosphate [cytoplasm]
   Genes: ODQ72195.1
   Note: Included by getModelFromHomology

174. oxoglutarate/malate exchange
   (S)-malate [cytoplasm] + 2-oxoglutarate [mitochondrion] -> (S)-malate [mitochondrion] + 2-oxoglutarate [cytoplasm]
   Genes: ODQ73198.1 or ODQ76709.1
   Note: Included by getModelFromHomology

175. 2-oxoadipate and 2-oxoglutarate transport
   2-oxoadipic acid [mitochondrion] + 2-oxoglutarate [cytoplasm] <-> 2-oxoadipic acid [cytoplasm] + 2-oxoglutarate [mitochondrion]
   Genes: ODQ73198.1 or ODQ76709.1
   Note: Included by getModelFromHomology

176. AKG transporter, mitochonrial
   2-oxoglutarate [cytoplasm] + citrate [mitochondrion] <-> 2-oxoglutarate [mitochondrion] + citrate [cytoplasm]
   Genes: ODQ72519.1 or ODQ72519.1
   Note: Included by getModelFromHomology

177. citrate transport
   citrate [extracellular] <-> citrate [cytoplasm]
   Note: Modeling reaction required for intercellular transport, gene unknown

178. citrate/isocitrate antiport
   citrate [cytoplasm] + isocitrate [peroxisome] <-> citrate [peroxisome] + isocitrate [cytoplasm]
   Note: Modeling reaction required for intercellular transport, gene unknown

179. citrate/malate antiport
   (S)-malate [cytoplasm] + citrate [peroxisome] <-> (S)-malate [peroxisome] + citrate [cytoplasm]
   Note: Modeling reaction required for intercellular transport, gene unknown

180. malate/oxaloacetate shuttle
   (S)-malate [peroxisome] + oxaloacetate [cytoplasm] <-> (S)-malate [cytoplasm] + oxaloacetate [peroxisome]
   Note: Modeling reaction required for intercellular transport, gene unknown

181. alpha-ketoglutarate/malate transporter
   2-oxoglutarate [cytoplasm] + (S)-malate [extracellular] <-> (S)-malate [cytoplasm] + 2-oxoglutarate [extracellular]
   Note: Modeling reaction required for intercellular transport, gene unknown

182. 2-oxoglutarate transport
   2-oxoglutarate [extracellular] <-> 2-oxoglutarate [cytoplasm]
   Note: Modeling reaction required for intercellular transport, gene unknown

183. 2-oxoglutarate transport
   2-oxoglutarate [cytoplasm] <-> 2-oxoglutarate [nucleus]
   Note: Modeling reaction required for intercellular transport, gene unknown

184. AKG transporter, peroxisome
   2-oxoglutarate [cytoplasm] <-> 2-oxoglutarate [peroxisome]
   Note: Modeling reaction required for intercellular transport, gene unknown

185. succinate transport
   succinate [extracellular] <-> succinate [cytoplasm]
   Genes: ODQ74192.1 or ODQ75268.1
   Note: Identified from homology to Yarrowia lipolytica

186. succinate transport
   phosphate [mitochondrion] + succinate [cytoplasm] -> phosphate [cytoplasm] + succinate [mitochondrion]
   Genes: ODQ72195.1
   Note: Included by getModelFromHomology

187. succinate-fumarate transport
   fumarate [mitochondrion] + succinate [cytoplasm] -> fumarate [cytoplasm] + succinate [mitochondrion]
   Genes: ODQ72907.1
   Note: Included by getModelFromHomology

188. formate transport
   fumarate [extracellular] <-> fumarate [cytoplasm]
   Note: Modeling reaction required for intercellular transport, gene unknown

189. (R)-mevalonate transport
   (R)-mevalonate [extracellular] <-> (R)-mevalonate [cytoplasm]
   Note: Modeling reaction required for intercellular transport, gene unknown

190. (R,R)-butanediol transport
   (R,R)-2,3-butanediol [cytoplasm] <-> (R,R)-2,3-butanediol [extracellular]
   Note: Modeling reaction required for intercellular transport, gene unknown

191. 3-hexaprenyl-4,5-dihydroxybenzoate transport
   3-hexaprenyl-4,5-dihydroxybenzoic acid [cytoplasm] <-> 3-hexaprenyl-4,5-dihydroxybenzoic acid [mitochondrion]
   Note: Modeling reaction required for intercellular transport, gene unknown

192. 5-formyltetrahydrofolic acid transport
   5-formyltetrahydrofolic acid [extracellular] <-> 5-formyltetrahydrofolic acid [cytoplasm]
   Note: Modeling reaction required for intercellular transport, gene unknown

193. acetic ester transport
   ethyl acetate [cytoplasm] -> ethyl acetate [extracellular]
   Note: Modeling reaction required for intercellular transport, gene unknown

194. ceramide-2' (sphinganine:n-C24:0OH) transport
   ceramide-2' (C24) [endoplasmic reticulum] <-> ceramide-2' (C24) [Golgi]
   Note: Modeling reaction required for intercellular transport, gene unknown

195. ceramide-2' (sphinganine:n-C26:0OH) transport
   ceramide-2' (C26) [endoplasmic reticulum] <-> ceramide-2' (C26) [Golgi]
   Note: Modeling reaction required for intercellular transport, gene unknown

196. ceramide-3 (Phytosphingosine:n-C24:0OH) transport
   ceramide-3 (C24) [endoplasmic reticulum] <-> ceramide-3 (C24) [Golgi]
   Note: Modeling reaction required for intercellular transport, gene unknown

197. ceramide-3 (Phytosphingosine:n-C26:0OH) transport
   ceramide-3 (C26) [endoplasmic reticulum] <-> ceramide-3 (C26) [Golgi]
   Note: Modeling reaction required for intercellular transport, gene unknown

198. ethanolamine transport
   ethanolamine [extracellular] <-> ethanolamine [cytoplasm]
   Note: Modeling reaction required for intercellular transport, gene unknown

199. glycogen vacuolar 'transport' via autophagy
   glycogen [cytoplasm] -> glycogen [vacuole]
   Note: Modeling reaction required for intercellular transport, gene unknown

200. isoamyl acetate transport
   isoamyl acetate [cytoplasm] -> isoamyl acetate [extracellular]
   Note: Modeling reaction required for intercellular transport, gene unknown

201. isobutyl acetate transport
   isobutyl acetate [cytoplasm] -> isobutyl acetate [extracellular]
   Note: Modeling reaction required for intercellular transport, gene unknown

202. isopentenyl diphosphate transport
   isopentenyl diphosphate [cytoplasm] <-> isopentenyl diphosphate [mitochondrion]
   Note: Modeling reaction required for intercellular transport, gene unknown

203. pentaprenyl diphosphate transport
   pentaprenyl diphosphate [cytoplasm] <-> pentaprenyl diphosphate [mitochondrion]
   Note: Modeling reaction required for intercellular transport, gene unknown

204. taurine transport
   taurine [cytoplasm] <-> taurine [extracellular]
   Note: Modeling reaction required for intercellular transport, gene unknown

205. (1->3)-beta-D-glucan transport
   (1->3)-beta-D-glucan [cell envelope] <-> (1->3)-beta-D-glucan [cytoplasm]
   Note: Modeling reaction required for intercellular transport, gene unknown

206. 1D-myo-inositol 1,3,4,5,6-pentakisphosphate diffusion
   myo-inositol 1,3,4,5,6-pentakisphosphate [cytoplasm] <-> myo-inositol 1,3,4,5,6-pentakisphosphate [nucleus]
   Note: Modeling reaction required for intercellular transport, gene unknown

207. 1D-myo-inositol 1-phosphate transport
   1D-myo-inositol 1-phosphate [endoplasmic reticulum] <-> 1D-myo-inositol 1-phosphate [cytoplasm]
   Note: Modeling reaction required for intercellular transport, gene unknown

208. 2-dehydro-3-deoxy-D-arabino-heptonate7-phohsphate transport
   7-phospho-2-dehydro-3-deoxy-D-arabino-heptonic acid [cytoplasm] <-> 7-phospho-2-dehydro-3-deoxy-D-arabino-heptonic acid [mitochondrion]
   Note: Modeling reaction required for intercellular transport, gene unknown

209. 2-dehydropantoate transport
   2-dehydropantoate [cytoplasm] <-> 2-dehydropantoate [mitochondrion]
   Note: Modeling reaction required for intercellular transport, gene unknown

210. 2-isopropylmalate transport
   2-isopropylmalate [cytoplasm] <-> 2-isopropylmalate [extracellular]
   Note: Modeling reaction required for intercellular transport, gene unknown

211. 2-isopropylmalate transport
   2-isopropylmalate [cytoplasm] <-> 2-isopropylmalate [mitochondrion]
   Note: Modeling reaction required for intercellular transport, gene unknown

212. 2-methyl-1-butanol transport
   2-methylbutanol [cytoplasm] <-> 2-methylbutanol [extracellular]
   Note: Modeling reaction required for intercellular transport, gene unknown

213. 2-methyl-1-butanol transport
   2-methylbutanol [cytoplasm] <-> 2-methylbutanol [mitochondrion]
   Note: Modeling reaction required for intercellular transport, gene unknown

214. 2-methylbutanal transport
   2-methylbutanal [cytoplasm] <-> 2-methylbutanal [extracellular]
   Note: Modeling reaction required for intercellular transport, gene unknown

215. 2-methylbutanal transport
   2-methylbutanal [cytoplasm] <-> 2-methylbutanal [mitochondrion]
   Note: Modeling reaction required for intercellular transport, gene unknown

216. 2-methylpropanal transport
   isobutyraldehyde [cytoplasm] <-> isobutyraldehyde [extracellular]
   Note: Modeling reaction required for intercellular transport, gene unknown

217. 2-methylpropanal transport
   isobutyraldehyde [cytoplasm] <-> isobutyraldehyde [mitochondrion]
   Note: Modeling reaction required for intercellular transport, gene unknown

218. 2-oxobutanoate transporter
   2-oxobutanoate [cytoplasm] <-> 2-oxobutanoate [mitochondrion]
   Note: Modeling reaction required for intercellular transport, gene unknown

219. 2-phenylethanol transport
   2-phenylethanol [extracellular] <-> 2-phenylethanol [cytoplasm]
   Note: Modeling reaction required for intercellular transport, gene unknown

220. 2-phenylethanol transport
   2-phenylethanol [mitochondrion] <-> 2-phenylethanol [cytoplasm]
   Note: Modeling reaction required for intercellular transport, gene unknown

221. 3-carboxy-4-methyl-2-oxopentanoate transport
   (2S)-2-isopropyl-3-oxosuccinate [cytoplasm] <-> (2S)-2-isopropyl-3-oxosuccinate [mitochondrion]
   Note: Modeling reaction required for intercellular transport, gene unknown

222. 3-methyl-oxopentanoate trasport
   (S)-3-methyl-2-oxopentanoate [extracellular] <-> (S)-3-methyl-2-oxopentanoate [cytoplasm]
   Note: Modeling reaction required for intercellular transport, gene unknown

223. 3-methyl-2-oxopentanoate transport
   (S)-3-methyl-2-oxopentanoate [cytoplasm] <-> (S)-3-methyl-2-oxopentanoate [mitochondrion]
   Note: Modeling reaction required for intercellular transport, gene unknown

224. 3-methylbutanal transport
   3-methylbutanal [cytoplasm] <-> 3-methylbutanal [extracellular]
   Note: Modeling reaction required for intercellular transport, gene unknown

225. 3-methylbutanal transport
   3-methylbutanal [cytoplasm] <-> 3-methylbutanal [mitochondrion]
   Note: Modeling reaction required for intercellular transport, gene unknown

226. 3-octaprenyl-4-hydroxybenzoate transport
   3-hexaprenyl-4-hydroxybenzoic acid [cytoplasm] <-> 3-hexaprenyl-4-hydroxybenzoic acid [mitochondrion]
   Note: Modeling reaction required for intercellular transport, gene unknown

227. 4-aminobenzoate transport
   4-aminobenzoate [cytoplasm] <-> 4-aminobenzoate [extracellular]
   Note: Modeling reaction required for intercellular transport, gene unknown

228. 4-aminobenzoate transport
   4-aminobenzoate [cytoplasm] <-> 4-aminobenzoate [mitochondrion]
   Note: Modeling reaction required for intercellular transport, gene unknown

229. 4-hydroxy-2-oxoglutarate transport
   4-hydroxy-2-oxoglutarate [cytoplasm] <-> 4-hydroxy-2-oxoglutarate [mitochondrion]
   Note: Modeling reaction required for intercellular transport, gene unknown

230. 4-hydroxy-2-oxoglutarate transport
   4-hydroxy-2-oxoglutarate [cytoplasm] <-> 4-hydroxy-2-oxoglutarate [peroxisome]
   Note: Modeling reaction required for intercellular transport, gene unknown

231. 4-hydroxybenzoate transport
   4-hydroxybenzoate [cytoplasm] <-> 4-hydroxybenzoate [mitochondrion]
   Note: Modeling reaction required for intercellular transport, gene unknown

232. 5-aminolevulinate transport
   5-aminolevulinate [cytoplasm] <-> 5-aminolevulinate [mitochondrion]
   Note: Modeling reaction required for intercellular transport, gene unknown

233. 7,8-diaminononanoate transport
   7,8-diaminononanoate [extracellular] <-> 7,8-diaminononanoate [cytoplasm]
   Note: Modeling reaction required for intercellular transport, gene unknown

234. acetaldehyde transport
   acetaldehyde [mitochondrion] <-> acetaldehyde [cytoplasm]
   Note: Modeling reaction required for intercellular transport, gene unknown

235. acetaldehyde transport
   acetaldehyde [extracellular] <-> acetaldehyde [cytoplasm]
   Note: Modeling reaction required for intercellular transport, gene unknown

236. acetate transport
   acetate [cytoplasm] <-> acetate [nucleus]
   Note: Modeling reaction required for intercellular transport, gene unknown

237. acetyl-CoA transport
   acetyl-CoA [cytoplasm] <-> acetyl-CoA [nucleus]
   Note: Modeling reaction required for intercellular transport, gene unknown

238. acetylcarnitine transport
   O-acetylcarnitine [peroxisome] -> O-acetylcarnitine [cytoplasm]
   Note: Modeling reaction required for intercellular transport, gene unknown

239. ADP transport
   ADP [cytoplasm] <-> ADP [nucleus]
   Note: Modeling reaction required for intercellular transport, gene unknown

240. ADP transport
   ADP [cytoplasm] <-> ADP [endoplasmic reticulum]
   Note: Modeling reaction required for intercellular transport, gene unknown

241. AMP transport
   AMP [nucleus] <-> AMP [cytoplasm]
   Note: Modeling reaction required for intercellular transport, gene unknown

242. ATP diffusion
   ATP [cytoplasm] <-> ATP [nucleus]
   Note: Modeling reaction required for intercellular transport, gene unknown

243. ATP transport
   ATP [cytoplasm] <-> ATP [endoplasmic reticulum]
   Note: Modeling reaction required for intercellular transport, gene unknown

244. bicarbonate transport
   bicarbonate [cytoplasm] <-> bicarbonate [nucleus]
   Note: Modeling reaction required for intercellular transport, gene unknown

245. CDP transport
   CDP [cytoplasm] <-> CDP [nucleus]
   Note: Modeling reaction required for intercellular transport, gene unknown

246. ceramide transport
   ceramide-1 (C24) [Golgi] <-> ceramide-1 (C24) [endoplasmic reticulum]
   Note: Modeling reaction required for intercellular transport, gene unknown

247. ceramide transport
   ceramide-2 (C24) [Golgi] <-> ceramide-2 (C24) [endoplasmic reticulum]
   Note: Modeling reaction required for intercellular transport, gene unknown

248. ceramide transport
   ceramide-4 (C24) [Golgi] <-> ceramide-4 (C24) [endoplasmic reticulum]
   Note: Modeling reaction required for intercellular transport, gene unknown

249. ceramide transport
   ceramide-1 (C26) [Golgi] <-> ceramide-1 (C26) [endoplasmic reticulum]
   Note: Modeling reaction required for intercellular transport, gene unknown

250. ceramide transport
   ceramide-2 (C26) [Golgi] <-> ceramide-2 (C26) [endoplasmic reticulum]
   Note: Modeling reaction required for intercellular transport, gene unknown

251. ceramide transport
   ceramide-4 (C26) [Golgi] <-> ceramide-4 (C26) [endoplasmic reticulum]
   Note: Modeling reaction required for intercellular transport, gene unknown

252. choline transport
   choline [cell envelope] <-> choline [cytoplasm]
   Note: Modeling reaction required for intercellular transport, gene unknown

253. Protein PNS1 (pH nine-sensitive protein 1)
   choline [cytoplasm] <-> choline [extracellular]
   Genes: ODQ70817.1
   Note: Included by getModelFromHomology

254. CO2 transport
   carbon dioxide [cytoplasm] <-> carbon dioxide [endoplasmic reticulum]
   Note: Modeling reaction required for intercellular transport, gene unknown

255. CO2 transport
   carbon dioxide [nucleus] <-> carbon dioxide [cytoplasm]
   Note: Modeling reaction required for intercellular transport, gene unknown

256. CO2 transport
   carbon dioxide [cytoplasm] <-> carbon dioxide [peroxisome]
   Note: Modeling reaction required for intercellular transport, gene unknown

257. CO2 transport
   carbon dioxide [cytoplasm] <-> carbon dioxide [mitochondrion]
   Note: Modeling reaction required for intercellular transport, gene unknown

258. CO2 transport
   carbon dioxide [cytoplasm] <-> carbon dioxide [extracellular]
   Note: Modeling reaction required for intercellular transport, gene unknown

259. coenzyme A transport
   coenzyme A [cytoplasm] <-> coenzyme A [endoplasmic reticulum]
   Note: Modeling reaction required for intercellular transport, gene unknown

260. coenzyme A transport
   coenzyme A [cytoplasm] <-> coenzyme A [nucleus]
   Note: Modeling reaction required for intercellular transport, gene unknown

261. coenzyme A transport
   coenzyme A [peroxisome] <-> coenzyme A [cytoplasm]
   Note: Modeling reaction required for intercellular transport, gene unknown

262. D-arabinose transport
   D-arabinose [extracellular] <-> D-arabinose [cytoplasm]
   Note: Modeling reaction required for intercellular transport, gene unknown

263. D-erythrose 4-phosphate transport
   D-erythrose 4-phosphate [cytoplasm] <-> D-erythrose 4-phosphate [mitochondrion]
   Note: Modeling reaction required for intercellular transport, gene unknown

264. D-glucosamine 6-phosphate uniport
   alpha-D-glucosamine 6-phosphate [extracellular] <-> alpha-D-glucosamine 6-phosphate [cytoplasm]
   Note: Modeling reaction required for intercellular transport, gene unknown

265. D-sorbitol transport
   D-glucitol [extracellular] <-> D-glucitol [cytoplasm]
   Note: Modeling reaction required for intercellular transport, gene unknown

266. dADP transport
   dADP [cytoplasm] <-> dADP [nucleus]
   Note: Modeling reaction required for intercellular transport, gene unknown

267. dCDP transport
   dCDP [cytoplasm] <-> dCDP [nucleus]
   Note: Modeling reaction required for intercellular transport, gene unknown

268. deamino-NAD+ diffusion
   deamido-NAD(+) [cytoplasm] <-> deamido-NAD(+) [nucleus]
   Note: Modeling reaction required for intercellular transport, gene unknown

269. deoxyadenosine transport
   2'-deoxyadenosine [extracellular] -> 2'-deoxyadenosine [cytoplasm]
   Note: Modeling reaction required for intercellular transport, gene unknown

270. deoxyinosine transport
   2'-deoxyinosine [extracellular] -> 2'-deoxyinosine [cytoplasm]
   Note: Modeling reaction required for intercellular transport, gene unknown

271. dGDP transport
   dGDP [cytoplasm] <-> dGDP [nucleus]
   Note: Modeling reaction required for intercellular transport, gene unknown

272. dhnpt transport
   7,8-dihydroneopterin [cytoplasm] <-> 7,8-dihydroneopterin [mitochondrion]
   Note: Modeling reaction required for intercellular transport, gene unknown

273. dihydrofolate transport
   dihydrofolic acid [cytoplasm] <-> dihydrofolic acid [mitochondrion]
   Note: Modeling reaction required for intercellular transport, gene unknown

274. dihydropteroate transport
   7,8-dihydropteroate [cytoplasm] <-> 7,8-dihydropteroate [mitochondrion]
   Note: Modeling reaction required for intercellular transport, gene unknown

275. dihydroxyacetone phosphate transport
   dihydroxyacetone phosphate [mitochondrion] <-> dihydroxyacetone phosphate [cytoplasm]
   Note: Modeling reaction required for intercellular transport, gene unknown

276. dihydroxyacetone phosphate transport, cytoplasm-ER membrane
   dihydroxyacetone phosphate [cytoplasm] <-> dihydroxyacetone phosphate [endoplasmic reticulum membrane]
   Note: Modeling reaction required for intercellular transport, gene unknown

277. dihydroxyacetone phosphate transport, cytoplasm-lipid particle
   dihydroxyacetone phosphate [cytoplasm] <-> dihydroxyacetone phosphate [lipid particle]
   Note: Modeling reaction required for intercellular transport, gene unknown

278. diphosphate transport
   diphosphate [cytoplasm] <-> diphosphate [peroxisome]
   Note: Modeling reaction required for intercellular transport, gene unknown

279. dolichol phosphate transport
   dolichyl phosphate [cytoplasm] <-> dolichyl phosphate [endoplasmic reticulum]
   Note: Modeling reaction required for intercellular transport, gene unknown

280. dTTP uniport
   dTTP [extracellular] <-> dTTP [cytoplasm]
   Note: Modeling reaction required for intercellular transport, gene unknown

281. dUDP diffusion
   dUDP [cytoplasm] <-> dUDP [nucleus]
   Note: Modeling reaction required for intercellular transport, gene unknown

282. dUMP transport
   dUMP [cytoplasm] <-> dUMP [nucleus]
   Note: Modeling reaction required for intercellular transport, gene unknown

283. ethanol transport
   ethanol [cytoplasm] <-> ethanol [extracellular]
   Note: Modeling reaction required for intercellular transport, gene unknown

284. ethanol transport, mitochondrial
   ethanol [cytoplasm] <-> ethanol [mitochondrion]
   Note: Modeling reaction required for intercellular transport, gene unknown

285. farnesyl diphosphate transport
   farnesyl diphosphate [cytoplasm] <-> farnesyl diphosphate [mitochondrion]
   Note: Modeling reaction required for intercellular transport, gene unknown

286. formate transport
   formate [mitochondrion] -> formate [cytoplasm]
   Note: Modeling reaction required for intercellular transport, gene unknown

287. formate transport
   formate [extracellular] <-> formate [cytoplasm]
   Note: Modeling reaction required for intercellular transport, gene unknown

288. GDP transport
   GDP [Golgi] <-> GDP [cytoplasm]
   Note: Modeling reaction required for intercellular transport, gene unknown

289. GDP transport
   GDP [cytoplasm] <-> GDP [nucleus]
   Note: Modeling reaction required for intercellular transport, gene unknown

290. glycerol-3-phosphate shuttle
   glycerol 3-phosphate [cytoplasm] <-> glycerol 3-phosphate [mitochondrion]
   Note: Modeling reaction required for intercellular transport, gene unknown

291. glycerol 3-phosphate transport, mitochondrion-mitochondrial membrane
   glycerol 3-phosphate [mitochondrion] <-> glycerol 3-phosphate [mitochondrial membrane]
   Note: Modeling reaction required for intercellular transport, gene unknown

292. glycoaldehyde transport
   glycolaldehyde [extracellular] <-> glycolaldehyde [cytoplasm]
   Note: Modeling reaction required for intercellular transport, gene unknown

293. glycoaldehyde transport
   glycolaldehyde [cytoplasm] <-> glycolaldehyde [mitochondrion]
   Note: Modeling reaction required for intercellular transport, gene unknown

294. glyoxylate transport
   glyoxylate [cytoplasm] <-> glyoxylate [extracellular]
   Note: Modeling reaction required for intercellular transport, gene unknown

295. glyoxylate transport
   glyoxylate [cytoplasm] <-> glyoxylate [peroxisome]
   Note: Modeling reaction required for intercellular transport, gene unknown